One subsystem of Model Exported from COBRA Toolbox (emilpaulitz/PCM), a genome-scale metabolic model of an organism or community that the file does not name: 6 reactions and 2 genes.

- beta-D-glucose 6-phosphate => Glucose 1-phosphate in the chloroplast. Phosphoglucomutase (EC 5.4.2.2), encoded by ATTsu_0_5G50800.
- Glucose 1-phosphate => beta-D-glucose 6-phosphate in the chloroplast. Phosphoglucomutase (reversible) (EC 5.4.2.2), encoded by ATTsu_0_5G50800.
- 2 H+, proton + Glucose 1-phosphate => D-Glucose 6-phosphate in the chloroplast. alpha-D-glucose 1,6-phosphomutase (EC 5.4.2.2), encoded by ATTsu_0_5G50800.
- D-Glucose 6-phosphate => 2 H+, proton + Glucose 1-phosphate in the chloroplast. alpha-D-glucose 1,6-phosphomutase (reversible) (EC 5.4.2.2), encoded by ATTsu_0_5G50800.
- Uridine triphosphate + H+, proton + Glucose 1-phosphate => Diphosphate, Pyrophosphate + UDP-Glucose in the chloroplast. UDPG pyrophosphorylase (EC 2.7.7.9), encoded by ATTsu_0_3G51610.
- Diphosphate, Pyrophosphate + UDP-Glucose => Uridine triphosphate + H+, proton + Glucose 1-phosphate in the chloroplast. UDPG pyrophosphorylase (reversible) (EC 2.7.7.9), encoded by ATTsu_0_3G51610.

Genes: ATTsu_0_5G50800, ATTsu_0_3G51610

Subsystem: MetaCyc:UDP-alpha-D-glucose biosynthesis